Serine Biosynthesis and Metabolism (SMP0399645)

Organism: Prevotella loescheii DSM 19665 = JCM 12249 = ATCC 15930
Category: Metabolite Pathway / Metabolic
Propagated by homology from SMP0000829

Summary:
Serine biosynthesis is a major metabolic pathway in E. coli. Its end product, serine, is not only used in protein synthesis, but also as a precursor for the biosynthesis of glycine, cysteine, tryptophan, and phospholipids. In addition, it directly or indirectly serves as a source of one-carbon units for the biosynthesis of various compounds. The biosynthesis of serine starts with 3-phosphoglyceric acid being metabolized by a NAD driven D-3-phosphoglycerate dehydrogenase / α-ketoglutarate reductase resulting in the release of a NADH, a hydrogen ion and a phosphohydroxypyruvic acid. The latter compound then interacts with an L-glutamic acid through a 3-phosphoserine aminotransferase / phosphohydroxythreonine aminotransferase resulting in oxoglutaric acid and DL-D-phosphoserine. The DL-D-phosphoserine can also be imported into the cytoplasm through a phosphonate ABC transporter. The DL-D-phosphoserine is dephosphorylated by interacting with a water molecule through a phosphoserine phosphatase resulting in the release of a phosphate and an L-serine L-serine is then metabolized by being dehydrated through either a L-serine dehydratase 2 or a L-serine dehydratase 1 resulting in the release of a water molecule, a hydrogen ion and a 2-aminoacrylic acid. The latter compound is an isomer of a 2-iminopropanoate which reacts spontaneously with a water molecule and a hydrogen ion resulting in the release of Ammonium and pyruvic acid. Pyruvic acid then interacts with a coenzyme A through a NAD driven pyruvate dehydrogenase complex resulting in the release of a NADH, a carbon dioxide and an acetyl-CoA.